Cardiolipin Biosynthesis CL(18:0/18:2(9Z,12Z)/20:3(11Z,14Z,17Z)/18:0) (SMP0650158)

Organism: Rattus norvegicus
Category: Metabolite Pathway / Metabolic

Summary:
Cardiolipin (CL) is an important component of the inner mitochondrial membrane where it constitutes about 20% of the total lipid composition. It is essential for the optimal function of numerous enzymes that are involved in mitochondrial energy metabolism (Wikipedia). Cardiolipin biosynthesis occurs mainly in the mitochondria, but there also exists an alternative synthesis route for CDP-diacylglycerol that takes place in the endoplasmic reticulum. This second route may supplement this pathway. All membrane-localized enzymes are coloured dark green in the image. First, dihydroxyacetone phosphate (or glycerone phosphate) from glycolysis is used by the cytosolic enzyme glycerol-3-phosphate dehydrogenase [NAD(+)] to synthesize sn-glycerol 3-phosphate. Second, the mitochondrial outer membrane enzyme glycerol-3-phosphate acyltransferase esterifies an acyl-group to the sn-1 position of sn-glycerol 3-phosphate to form 1-acyl-sn-glycerol 3-phosphate (lysophosphatidic acid or LPA). Third, the enzyme 1-acyl-sn-glycerol-3-phosphate acyltransferase converts LPA into phosphatidic acid (PA or 1,2-diacyl-sn-glycerol 3-phosphate) by esterifying an acyl-group to the sn-2 position of the glycerol backbone. PA is then transferred to the inner mitochondrial membrane to continue cardiolipin synthesis. Fourth, magnesium-dependent phosphatidate cytidylyltransferase catalyzes the conversion of PA into CDP-diacylglycerol. Fifth, CDP-diacylglycerol--glycerol-3-phosphate 3-phosphatidyltransferase synthesizes phosphatidylglycerophosphate (PGP). Sixth, phosphatidylglycerophosphatase and protein-tyrosine phosphatase dephosphorylates PGP to form phosphatidylglycerol (PG). Last, cardiolipin synthase catalyzes the synthesis of cardiolipin by transferring a phosphatidyl group from a second CDP-diacylglycerol to PG. It requires a divalent metal cation cofactor.